Metabolic pathways - Dromaius novaehollandiae (emu) (part 10 of 12)
KEGG pathway dne01100
Organism: Dromaius novaehollandiae (emu) (Eukaryotes > Animals > Birds > Palaeognathae)
The steps and any description are KEGG's general ones. This genome's genes are matched to them by orthology.

[Further reactions]
* 5-Hydroxy-L-tryptophan <=> 5-Hydroxy-N-formylkynurenine. 5-Hydroxy-L-tryptophan + Oxygen <=> 5-Hydroxy-N-formylkynurenine (R02702, EC 1.13.11.52). Catalysed by indoleamine 2,3-dioxygenase: IDO2.
* 5-Hydroxy-N-formylkynurenine <=> 5-Hydroxykynurenine. 5-Hydroxy-N-formylkynurenine + H2O <=> 5-Hydroxykynurenine + Formate (R04911, EC 3.5.1.9). Catalysed by arylformamidase: AFMID.
* L-Noradrenaline <=> 3,4-Dihydroxymandelaldehyde. L-Noradrenaline + H2O + Oxygen <=> 3,4-Dihydroxymandelaldehyde + Ammonia + Hydrogen peroxide (R02532, EC 1.4.3.4). Catalysed by monoamine oxidase: 112993631, MAOB.
* 3,4-Dihydroxymandelaldehyde <=> L-Adrenaline. L-Adrenaline + H2O + Oxygen <=> 3,4-Dihydroxymandelaldehyde + Methylamine + Hydrogen peroxide (R02919, EC 1.4.3.4). Catalysed by monoamine oxidase: 112993631, MAOB.
* L-Adrenaline <=> L-Metanephrine. S-Adenosyl-L-methionine + L-Adrenaline <=> S-Adenosyl-L-homocysteine + L-Metanephrine (R02920, EC 2.1.1.6). Catalysed by catechol O-methyltransferase: COMT, 112993984.
* L-Metanephrine <=> 3-Methoxy-4-hydroxyphenylglycolaldehyde. L-Metanephrine + H2O + Oxygen <=> 3-Methoxy-4-hydroxyphenylglycolaldehyde + Hydrogen peroxide + Methylamine (R04894, EC 1.4.3.4). Catalysed by monoamine oxidase: 112993631, MAOB.
* 3-Methoxy-4-hydroxyphenylglycolaldehyde <=> 3-Methoxy-4-hydroxymandelate. 3-Methoxy-4-hydroxyphenylglycolaldehyde + NAD+ + H2O <=> 3-Methoxy-4-hydroxymandelate + NADH + H+ (R04891, EC 1.2.1.5). Catalysed by aldehyde dehydrogenase (NAD(P)+): 112993468, 112994210.
* 3-Methoxy-4-hydroxyphenylglycolaldehyde <=> 3-Methoxy-4-hydroxymandelate. 3-Methoxy-4-hydroxyphenylglycolaldehyde + NADP+ + H2O <=> 3-Methoxy-4-hydroxymandelate + NADPH + H+ (R04892, EC 1.2.1.5). Catalysed by aldehyde dehydrogenase (NAD(P)+): 112993468, 112994210.
* 3,4-Dihydroxymandelaldehyde <=> 3,4-Dihydroxyphenylethyleneglycol. 3,4-Dihydroxyphenylethyleneglycol + NAD+ <=> 3,4-Dihydroxymandelaldehyde + NADH + H+ (R04880, EC 1.1.1.1). Catalysed by S-(hydroxymethyl)glutathione dehydrogenase / alcohol dehydrogenase: 112988552; alcohol dehydrogenase 1/7: 112988501, 112988510; alcohol dehydrogenase 4: 112988543.
* 3,4-Dihydroxyphenylethyleneglycol <=> 3-Methoxy-4-hydroxyphenylethyleneglycol. S-Adenosyl-L-methionine + 3,4-Dihydroxyphenylethyleneglycol <=> S-Adenosyl-L-homocysteine + 3-Methoxy-4-hydroxyphenylethyleneglycol (R04881, EC 2.1.1.6). Catalysed by catechol O-methyltransferase: COMT, 112993984.
* 3,4-Dihydroxymandelaldehyde <=> 3,4-Dihydroxymandelate. 3,4-Dihydroxymandelaldehyde + NAD+ + H2O <=> 3,4-Dihydroxymandelate + NADH + H+ (R04882, EC 1.2.1.5). Catalysed by aldehyde dehydrogenase (NAD(P)+): 112993468, 112994210.
* 3,4-Dihydroxymandelate <=> 3-Methoxy-4-hydroxymandelate. S-Adenosyl-L-methionine + 3,4-Dihydroxymandelate <=> S-Adenosyl-L-homocysteine + 3-Methoxy-4-hydroxymandelate (R04887, EC 2.1.1.6). Catalysed by catechol O-methyltransferase: COMT, 112993984.
* 3,4-Dihydroxymandelaldehyde <=> 3,4-Dihydroxymandelate. 3,4-Dihydroxymandelaldehyde + NADP+ + H2O <=> 3,4-Dihydroxymandelate + NADPH + H+ (R04883, EC 1.2.1.5). Catalysed by aldehyde dehydrogenase (NAD(P)+): 112993468, 112994210.
* L-Noradrenaline <=> L-Normetanephrine. S-Adenosyl-L-methionine + L-Noradrenaline <=> S-Adenosyl-L-homocysteine + L-Normetanephrine (R02534, EC 2.1.1.6). Catalysed by catechol O-methyltransferase: COMT, 112993984.
* L-Normetanephrine <=> 3-Methoxy-4-hydroxyphenylglycolaldehyde. L-Normetanephrine + H2O + Oxygen <=> 3-Methoxy-4-hydroxyphenylglycolaldehyde + Ammonia + Hydrogen peroxide (R04893, EC 1.4.3.4). Catalysed by monoamine oxidase: 112993631, MAOB.
* L-Glutamate 5-semialdehyde <=> L-Glutamate. L-Glutamate 5-semialdehyde + NAD+ + H2O <=> L-Glutamate + NADH + H+ (R00245, EC 1.2.1.88). Catalysed by 1-pyrroline-5-carboxylate dehydrogenase: ALDH4A1.
* 3'-Phosphoadenylyl sulfate <=> Adenylyl sulfate. 3'-Phosphoadenylyl sulfate + H2O <=> Adenylyl sulfate + Orthophosphate (R00508, EC 3.1.3.7). Catalysed by 3'(2'), 5'-bisphosphate nucleotidase: BPNT1 (112987818); Golgi-resident PAP phosphatase: BPNT2 (112984482).
* D-Galactose <=> Galactitol. D-Galactose + NADH + H+ <=> Galactitol + NAD+ (R01093, EC 1.1.1.21). Catalysed by aldehyde reductase: 112993398, 112993399, 112993400, 112993401, 112993407.
* D-Galactose <=> Galactitol. D-Galactose + NADPH + H+ <=> Galactitol + NADP+ (R01095, EC 1.1.1.21). Catalysed by aldehyde reductase: 112993398, 112993399, 112993400, 112993401, 112993407.
* UDP-alpha-D-galactose <=> Lactose. UDP-alpha-D-galactose + D-Glucose <=> UDP + Lactose (R00503, EC 2.4.1.22). Catalysed by beta-1,4-galactosyltransferase 1: B4GALT1; beta-1,4-galactosyltransferase 2: B4GALT2.
* Lactose <=> alpha-D-Glucose + D-Galactose. Lactose + H2O <=> alpha-D-Glucose + D-Galactose (R01678, EC 3.2.1.108, 3.2.1.23). Catalysed by lactase-phlorizin hydrolase: LCT (112988323); beta-galactosidase: GLB1.
* Raffinose <=> Sucrose. Raffinose + H2O <=> D-Galactose + Sucrose (R01103, EC 3.2.1.22). Catalysed by alpha-galactosidase: GLA (112989700).
* Melibiose <=> D-Glucose. Melibiose + H2O <=> D-Galactose + D-Glucose (R01101, EC 3.2.1.22). Catalysed by alpha-galactosidase: GLA.
* D-Gal alpha 1->6D-Gal alpha 1->6D-Glucose <=> D-Galactose. D-Gal alpha 1->6D-Gal alpha 1->6D-Glucose + H2O <=> D-Galactose + Melibiose (R05549, EC 3.2.1.22). Catalysed by alpha-galactosidase: GLA.
* Raffinose <=> Stachyose. Stachyose + H2O <=> Raffinose + D-Galactose (R03634, EC 3.2.1.22). Catalysed by alpha-galactosidase: GLA.
* 1-Alkyl-2-acylglycerol <=> 1-Alkyl-2-acylglycerophosphoethanolamine. CDP-ethanolamine + 1-Alkyl-2-acylglycerol <=> CMP + 1-Alkyl-2-acylglycerophosphoethanolamine (R06364, EC 2.7.8.1). Catalysed by ethanolaminephosphotransferase: 112984826, SELENOI; choline/ethanolamine phosphotransferase: CEPT1.
* sn-Glycerol 3-phosphate <=> Glycerone phosphate. sn-Glycerol 3-phosphate + NAD+ <=> Glycerone phosphate + NADH + H+ (R00842, EC 1.1.1.8). Catalysed by glycerol-3-phosphate dehydrogenase (NAD+): GPD1L (112982362), 112988509, GPD1 (112991663).
* sn-Glycerol 3-phosphate <=> Glycerol. ATP + Glycerol <=> ADP + sn-Glycerol 3-phosphate (R00847, EC 2.7.1.30). Catalysed by glycerol kinase: GK (112984077).
* sn-Glycerol 3-phosphate <=> Glycerone phosphate. sn-Glycerol 3-phosphate + FAD <=> Glycerone phosphate + FADH2 (R00848, EC 1.1.5.3). Catalysed by glycerol-3-phosphate dehydrogenase: GPD2 (112984854).
* Acylglycerone phosphate <=> O-Alkylglycerone phosphate. Acylglycerone phosphate + Long-chain alcohol <=> O-Alkylglycerone phosphate + Long-chain acid anion (R04311, EC 2.5.1.26). Catalysed by alkyldihydroxyacetonephosphate synthase: AGPS (112978786).
* 1-Alkyl-2-acetyl-sn-glycerol <=> 2-Acetyl-1-alkyl-sn-glycero-3-phosphocholine. CDP-choline + 1-Alkyl-2-acetyl-sn-glycerol <=> CMP + 2-Acetyl-1-alkyl-sn-glycero-3-phosphocholine (R04321, EC 2.7.8.2). Catalysed by diacylglycerol cholinephosphotransferase: CHPT1; choline/ethanolamine phosphotransferase: CEPT1.
* 2-Acetyl-1-alkyl-sn-glycero-3-phosphocholine <=> 1-Organyl-2-lyso-sn-glycero-3-phosphocholine. Acetyl-CoA + 1-Organyl-2-lyso-sn-glycero-3-phosphocholine <=> CoA + 2-Acetyl-1-alkyl-sn-glycero-3-phosphocholine (R03437, EC 2.3.1.67). Catalysed by lysophosphatidylcholine acyltransferase / lyso-PAF acetyltransferase: LPCAT1 (112979583), LPCAT2 (112984296).
* 1-Organyl-2-lyso-sn-glycero-3-phosphocholine <=> 1-Radyl-2-acyl-sn-glycero-3-phosphocholine. Acyl-CoA + 1-Organyl-2-lyso-sn-glycero-3-phosphocholine <=> CoA + 1-Radyl-2-acyl-sn-glycero-3-phosphocholine (R03438, EC 2.3.1.23). Catalysed by lysophosphatidylcholine acyltransferase / lyso-PAF acetyltransferase: LPCAT1, LPCAT2.
* 1-Organyl-2-lyso-sn-glycero-3-phosphocholine <=> 1-Radyl-2-acyl-sn-glycero-3-phosphocholine. 1-Radyl-2-acyl-sn-glycero-3-phosphocholine + H2O <=> 1-Organyl-2-lyso-sn-glycero-3-phosphocholine + Carboxylate (R07387, EC 3.1.1.4). Catalysed by secretory phospholipase A2: 112979629, PLA2G10, PLA2G12A, PLA2G12B, 112990634, 112990637, 112990638, PLA2G1B, PLA2G3; phospholipase B1, membrane-associated: PLB1; cytosolic phospholipase A2: PLA2G4B, PLA2G4F, 112980619, 112980620, 112980621, 112980634, 112980660, 112980709, 112980710, PLA2G4A; calcium-independent phospholipase A2: PLA2G6.
* 2-Acetyl-1-alkyl-sn-glycero-3-phosphocholine <=> 1-Organyl-2-lyso-sn-glycero-3-phosphocholine. 2-Acetyl-1-alkyl-sn-glycero-3-phosphocholine + H2O <=> 1-Organyl-2-lyso-sn-glycero-3-phosphocholine + Acetate (R04452, EC 3.1.1.47). Catalysed by platelet-activating factor acetylhydrolase: PLA2G7 (112979567), PAFAH2 (112982012); platelet-activating factor acetylhydrolase IB subunit alpha: PAFAH1B1 (112986959); platelet-activating factor acetylhydrolase IB subunit beta/gamma: PAFAH1B2 (112987563).
* 1,2-Diacyl-sn-glycerol <=> Phosphatidate. ATP + 1,2-Diacyl-sn-glycerol <=> ADP + Phosphatidate (R02240, EC 2.7.1.107). Catalysed by diacylglycerol kinase (ATP): DGKE (112982503), DGKH (112982649), DGKQ (112983415), DGKB (112986053), DGKZ (112987581), DGKK (112987760), DGKG (112988706), DGKD (112988851), DGKI (112995065).
* N-Acetyl-D-glucosamine 6-phosphate <=> D-Glucosamine 6-phosphate. N-Acetyl-D-glucosamine 6-phosphate + H2O <=> D-Glucosamine 6-phosphate + Acetate (R02059, EC 3.5.1.25). Catalysed by N-acetylglucosamine-6-phosphate deacetylase: AMDHD2 (112983382).
* cis-4-Hydroxy-D-proline <=> 1-Pyrroline-4-hydroxy-2-carboxylate. cis-4-Hydroxy-D-proline + Oxygen <=> 1-Pyrroline-4-hydroxy-2-carboxylate + Hydrogen peroxide (R04221, EC 1.4.3.3). Catalysed by D-amino-acid oxidase: DAO.
* 3-(Methylthio)propanoate <=> 1,2-Dihydroxy-5-(methylthio)pent-1-en-3-one. 1,2-Dihydroxy-5-(methylthio)pent-1-en-3-one + Oxygen <=> 3-(Methylthio)propanoate + Formate + CO (R07363, EC 1.13.11.53). Catalysed by 1,2-dihydroxy-3-keto-5-methylthiopentene dioxygenase: ADI1.
* Ethylene oxide <=> Ethylene glycol. Ethylene oxide + H2O <=> Ethylene glycol (R05842, EC 3.3.2.10). Catalysed by soluble epoxide hydrolase / lipid-phosphate phosphatase: EPHX2 (112993182).
* Phytic acid <=> 1-Diphosinositol pentakisphosphate. ATP + Phytic acid <=> ADP + 1-Diphosinositol pentakisphosphate (R05799, EC 2.7.4.24). Catalysed by inositol-hexakisphosphate/diphosphoinositol-pentakisphosphate 1-kinase: PPIP5K2 (112992421), PPIP5K1 (112992457).
* 1-Diphosinositol pentakisphosphate <=> 1D-myo-Inositol 1,5-bis(diphosphate) 2,3,4,6-tetrakisphosphate. ATP + 1-Diphosinositol pentakisphosphate <=> ADP + 1D-myo-Inositol 1,5-bis(diphosphate) 2,3,4,6-tetrakisphosphate (R10548, EC 2.7.4.21). Catalysed by inositol-hexakisphosphate 5-kinase: IP6K2 (112980988), IP6K1 (112986989), IP6K3 (112990160).
* Phytic acid <=> 5-PP-InsP5. ATP + Phytic acid <=> ADP + 5-PP-InsP5 (R09087, EC 2.7.4.21). Catalysed by inositol-hexakisphosphate 5-kinase: IP6K2, IP6K1, IP6K3.
* 5-PP-InsP5 <=> 1D-myo-Inositol 1,5-bis(diphosphate) 2,3,4,6-tetrakisphosphate. ATP + 5-PP-InsP5 <=> ADP + 1D-myo-Inositol 1,5-bis(diphosphate) 2,3,4,6-tetrakisphosphate (R08964, EC 2.7.4.24). Catalysed by inositol-hexakisphosphate/diphosphoinositol-pentakisphosphate 1-kinase: PPIP5K2, PPIP5K1.
* Calcidiol <=> Secalciferol. Calcidiol + 2 Reduced adrenal ferredoxin + 2 H+ + Oxygen <=> Secalciferol + 2 Oxidized adrenal ferredoxin + H2O (R09516, EC 1.14.15.16). Catalysed by vitamin D3 24-hydroxylase: 112982887.
* Calcitriol <=> Calcitetrol. Calcitriol + 2 Reduced adrenal ferredoxin + 2 H+ + Oxygen <=> Calcitetrol + 2 Oxidized adrenal ferredoxin + H2O (R09515, EC 1.14.15.16). Catalysed by vitamin D3 24-hydroxylase: 112982887.
* 1-Acylglycerol <=> 1-Acyl-sn-glycerol 3-phosphate. ATP + 1-Acylglycerol <=> ADP + 1-Acyl-sn-glycerol 3-phosphate (R02757, EC 2.7.1.94). Catalysed by acylglycerol kinase: AGK (112995027).
* 1-Acylglycerol <=> 1,2-Diacyl-sn-glycerol. Acyl-CoA + 1-Acylglycerol <=> CoA + 1,2-Diacyl-sn-glycerol (R03755, EC 2.3.1.22). Catalysed by 2-acylglycerol O-acyltransferase 2: MOGAT2 (112981917); 2-acylglycerol O-acyltransferase 1: MOGAT1 (112988919).
* 1-Acylglycerol <=> 1,2-Diacyl-sn-glycerol. 2,3-Dehydroacyl-CoA + 1-Acylglycerol <=> CoA + 1,2-Diacyl-sn-glycerol (R03756, EC 2.3.1.22). Catalysed by 2-acylglycerol O-acyltransferase 2: MOGAT2; 2-acylglycerol O-acyltransferase 1: MOGAT1.
* Lactosylceramide <=> Globotriaosylceramide. H2O + Globotriaosylceramide <=> D-Galactose + Lactosylceramide (R05961, EC 3.2.1.22). Catalysed by alpha-galactosidase: GLA.
* Globotriaosylceramide <=> Globoside. H2O + Globoside <=> N-Acetyl-D-galactosamine + Globotriaosylceramide (R05963, EC 3.2.1.52). Catalysed by hexosaminidase: HEXB, HEXA.
* Globoside <=> Galactosylgloboside. UDP-D-galactose + Globoside <=> UDP + Galactosylgloboside (R05964, EC 2.4.1.-). Catalysed by beta-1,3-galactosyltransferase 5: B3GALT5.
* Galactosylgloboside <=> Monosialylgalactosylgloboside. CMP-N-acetylneuraminate + Galactosylgloboside <=> CMP + Monosialylgalactosylgloboside (R05967, EC 2.4.3.2). Catalysed by beta-galactoside alpha-2,3-sialyltransferase (sialyltransferase 4A): ST3GAL1; beta-galactoside alpha-2,3-sialyltransferase (sialyltransferase 4B): ST3GAL2.
* Monosialylgalactosylgloboside <=> V3(NeuAc)2-Gb5Cer. Monosialylgalactosylgloboside + CMP-N-acetylneuraminate <=> V3(NeuAc)2-Gb5Cer + CMP (R13175, EC 2.4.3.8). Catalysed by alpha-N-acetylneuraminate alpha-2,8-sialyltransferase (sialyltransferase 8A): ST8SIA1.
* Globoside <=> IV4-alpha-Gal-Gb4Cer. UDP-D-galactose + Globoside <=> UDP + IV4-alpha-Gal-Gb4Cer (R11376, EC 2.4.1.228). Catalysed by lactosylceramide 4-alpha-galactosyltransferase: A4GALT.
* IV4-alpha-Gal-Gb4Cer <=> NORint. UDP-N-acetyl-D-galactosamine + IV4-alpha-Gal-Gb4Cer <=> UDP + NORint (R11379, EC 2.4.1.79). Catalysed by galactosylgalactosylglucosylceramide beta-D-acetylgalactosaminyltransferase: B3GALNT1.
* NORint <=> NOR2 antigen. UDP-D-galactose + NORint <=> UDP + NOR2 antigen (R11377, EC 2.4.1.228). Catalysed by lactosylceramide 4-alpha-galactosyltransferase: A4GALT.
* GM1 <=> GD1a. CMP-N-acetylneuraminate + GM1 <=> CMP + GD1a (R05942, EC 2.4.3.2). Catalysed by beta-galactoside alpha-2,3-sialyltransferase (sialyltransferase 4A): ST3GAL1; beta-galactoside alpha-2,3-sialyltransferase (sialyltransferase 4B): ST3GAL2.
* GD1a <=> GT1a. CMP-N-acetylneuraminate + GD1a <=> CMP + GT1a (R05943, EC 2.4.3.-). Catalysed by alpha-N-acetyl-neuraminate alpha-2,8-sialyltransferase (sialyltransferase 8E): ST8SIA5.
* GM2 <=> GM1. GM1 + H2O <=> GM2 + D-Galactose (R06010, EC 3.2.1.23). Catalysed by beta-galactosidase: GLB1.
* GM3 <=> GM2. GM2 + H2O <=> GM3 + N-Acetyl-D-galactosamine (R06004, EC 3.2.1.52). Catalysed by hexosaminidase: HEXB, HEXA.
* GD1b <=> GT1b. CMP-N-acetylneuraminate + GD1b <=> CMP + GT1b (R05949, EC 2.4.3.2). Catalysed by beta-galactoside alpha-2,3-sialyltransferase (sialyltransferase 4A): ST3GAL1; beta-galactoside alpha-2,3-sialyltransferase (sialyltransferase 4B): ST3GAL2.
* GT1b <=> GQ1b. CMP-N-acetylneuraminate + GT1b <=> CMP + GQ1b (R05950, EC 2.4.99.-). Catalysed by alpha-N-acetyl-neuraminate alpha-2,8-sialyltransferase (sialyltransferase 8E): ST8SIA5.
* Choline phosphate <=> Choline. Choline phosphate + H2O <=> Choline + Orthophosphate (R06871, EC 3.1.3.75). Catalysed by phosphoethanolamine/phosphocholine phosphatase: PHOSPHO1 (112987174).
* Phosphatidylethanolamine <=> Phosphatidate. Phosphatidylethanolamine + H2O <=> Ethanolamine + Phosphatidate (R02051, EC 3.1.4.4). Catalysed by phospholipase D1/2: PLD1; phospholipase D3/4: PLD4, PLD3.
* Phosphatidylethanolamine <=> Phosphatidylserine. Phosphatidylethanolamine + L-Serine <=> Phosphatidylserine + Ethanolamine (R07376, EC 2.7.8.29). Catalysed by phosphatidylserine synthase 2: PTDSS2 (112991577).
* CDP-diacylglycerol <=> Phosphatidylglycerophosphate. CDP-diacylglycerol + sn-Glycerol 3-phosphate <=> CMP + Phosphatidylglycerophosphate (R01801, EC 2.7.8.5). Catalysed by CDP-diacylglycerol---glycerol-3-phosphate 3-phosphatidyltransferase: PGS1 (112991614).
* D-Glucose 6-phosphate <=> D-Glucose. ATP + D-Glucose <=> ADP + D-Glucose 6-phosphate (R00299, EC 2.7.1.1, 2.7.1.2). Catalysed by hexokinase: HK1, HKDC1, HK2, HK3; glucokinase: GCK.
* D-Glucose 6-phosphate <=> D-Glucose. D-Glucose 6-phosphate + H2O <=> D-Glucose + Orthophosphate (R00303, EC 3.1.3.9). Catalysed by glucose-6-phosphatase: G6PC2, G6PC1, G6PC3.
* D-Glucose 6-phosphate <=> D-Fructose 6-phosphate (R00771, EC 5.3.1.9). Catalysed by glucose-6-phosphate isomerase: GPI.
* D-Glucose 6-phosphate <=> 1D-myo-Inositol 3-phosphate (R07324, EC 5.5.1.4). Catalysed by myo-inositol-1-phosphate synthase: ISYNA1 (112994901).
* D-Ornithine <=> 5-Amino-2-oxopentanoic acid. D-Ornithine + H2O + Oxygen <=> 5-Amino-2-oxopentanoic acid + Ammonia + Hydrogen peroxide (R02457, EC 1.4.3.3). Catalysed by D-amino-acid oxidase: DAO.
* Lactosylceramide <=> Glucosylceramide. Lactosylceramide + H2O <=> Glucosylceramide + D-Galactose (R03355, EC 3.2.1.23). Catalysed by beta-galactosidase: GLB1.
* Asialo-GM1 <=> GM1b. CMP-N-acetylneuraminate + Asialo-GM1 <=> CMP + GM1b (R05957, EC 2.4.3.2). Catalysed by beta-galactoside alpha-2,3-sialyltransferase (sialyltransferase 4A): ST3GAL1; beta-galactoside alpha-2,3-sialyltransferase (sialyltransferase 4B): ST3GAL2.
* GM1b <=> GD1c. CMP-N-acetylneuraminate + GM1b <=> CMP + GD1c (R05958). Catalysed by alpha-N-acetyl-neuraminate alpha-2,8-sialyltransferase (sialyltransferase 8E): ST8SIA5.
* Lactosylceramide <=> Lactosylceramide sulfate. 3'-Phosphoadenylyl sulfate + Lactosylceramide <=> Adenosine 3',5'-bisphosphate + Lactosylceramide sulfate (R12960, EC 2.8.2.11). Catalysed by galactosylceramide sulfotransferase: GAL3ST1.
* Lactosylceramide sulfate <=> Gangliotriaosylceramide-II3 sulfate. Gangliotriaosylceramide-II3 sulfate + H2O <=> Lactosylceramide sulfate + N-Acetyl-D-galactosamine (R12963, EC 3.2.1.52). Catalysed by hexosaminidase: HEXB, HEXA.
* Lactosylceramide <=> Lactosylceramide sulfate. Lactosylceramide sulfate + H2O <=> Lactosylceramide + Sulfate (R12961, EC 3.1.6.8). Catalysed by arylsulfatase A: ARSA.
* Glutathione <=> Cys-Gly. Glutathione + H2O <=> Cys-Gly + L-Glutamate (R00494, EC 3.4.19.13). Catalysed by gamma-glutamyltranspeptidase / glutathione hydrolase: GGT7 (112983188), 112989105; gamma-glutamyltranspeptidase / glutathione hydrolase / leukotriene-C4 hydrolase: GGT1 (112994628), GGT5 (112994686).
* Cys-Gly <=> Glycine + L-Cysteine. Cys-Gly + H2O <=> L-Cysteine + Glycine (R00899, EC 3.4.11.1, 3.4.11.2). Catalysed by aminopeptidase N: ANPEP (112987910); cytosol aminopeptidase: LAP3 (112996492).
* Glutathione <=> (5-L-Glutamyl)-L-amino acid. Glutathione + L-Amino acid <=> Cys-Gly + (5-L-Glutamyl)-L-amino acid (R01262, EC 2.3.2.2). Catalysed by gamma-glutamyltranspeptidase / glutathione hydrolase: GGT7, 112989105; gamma-glutamyltranspeptidase / glutathione hydrolase / leukotriene-C4 hydrolase: GGT1, GGT5.
* (5-L-Glutamyl)-L-amino acid <=> 5-Oxoproline. (5-L-Glutamyl)-L-amino acid <=> 5-Oxoproline + L-Amino acid (R03749, EC 4.3.2.9). Catalysed by gamma-glutamylcyclotransferase: GGCT.
* Glutathione <=> R-S-Glutathione. RX + Glutathione <=> Halide + R-S-Glutathione (R03522, EC 2.5.1.18). Catalysed by glutathione S-transferase: 112979349, MGST3 (112983698), 112984887, 112984894, 112985887, MGST2 (112986753), GSTT2B (112992803), GSTT4 (112992805), MGST1 (112993383), GSTO1 (112993652); prostaglandin-H2 D-isomerase / glutathione transferase: HPGDS (112984520); glutathione S-transferase kappa 1: GSTK1 (112990863); glutathione transferase: LANCL1 (112994395).
* R-S-Glutathione <=> R-S-Cysteinylglycine. R-S-Glutathione + H2O <=> R-S-Cysteinylglycine + L-Glutamate (R03916, EC 2.3.2.2). Catalysed by gamma-glutamyltranspeptidase / glutathione hydrolase: GGT7, 112989105; gamma-glutamyltranspeptidase / glutathione hydrolase / leukotriene-C4 hydrolase: GGT1, GGT5.
* R-S-Cysteinylglycine <=> S-Substituted L-cysteine. R-S-Cysteinylglycine + H2O <=> S-Substituted L-cysteine + Glycine (R04951, EC 3.4.11.1, 3.4.11.2). Catalysed by aminopeptidase N: ANPEP; cytosol aminopeptidase: LAP3.
* Glutathione disulfide <=> Glutathione. 2 Glutathione + NADP+ <=> Glutathione disulfide + NADPH + H+ (R00115, EC 1.8.1.7). Catalysed by glutathione reductase (NADPH): GSR (112993036).
* Glutathione <=> 5-Oxoproline + Cys-Gly. Glutathione <=> Cys-Gly + 5-Oxoproline (R11861, EC 4.3.2.7). Catalysed by glutathione-specific gamma-glutamylcyclotransferase: CHAC1 (112980740), CHAC2 (112987999).
* Glutathione disulfide <=> Glutathione. Hydrogen peroxide + 2 Glutathione <=> Glutathione disulfide + 2 H2O (R00274, EC 1.11.1.9). Catalysed by glutathione peroxidase: GPX7 (112986534), GPX1 (112989430), GPX2 (112993462), GPX3 (112994321), GPX8 (112995780).
* Glutathione disulfide <=> Glutathione. Insulin + 2 Glutathione <=> Reduced insulin + Glutathione disulfide (R02824, EC 1.8.4.2). Catalysed by protein-disulfide reductase (glutathione): TXNDC12 (112986447).
* Glutathione disulfide <=> Glutathione. Lipid hydroperoxide + 2 Glutathione <=> Lipid + Glutathione disulfide + 2 H2O (R03167, EC 1.11.1.12). Catalysed by phospholipid-hydroperoxide glutathione peroxidase: GPX4 (112988049).
* Glutathione disulfide <=> Glutathione. Protein dithiol + Glutathione disulfide <=> Protein disulfide + 2 Glutathione (R03915, EC 1.8.4.2). Catalysed by protein-disulfide reductase (glutathione): TXNDC12.
* Glutathione disulfide <=> Glutathione. 2 Glutathione + ROOH <=> Glutathione disulfide + H2O + ROH (R12578, EC 1.11.1.27). Catalysed by peroxiredoxin 6: PRDX6.
* Lc4Cer <=> 3'-isoLM1. CMP-N-acetylneuraminate + Lc4Cer <=> CMP + 3'-isoLM1 (R06153, EC 2.4.3.6). Catalysed by N-acetyllactosaminide alpha-2,3-sialyltransferase (sialyltransferase 6): ST3GAL3 (112981255); beta-galactoside alpha-2,3-sialyltransferase (sialyltransferase 4C): ST3GAL4 (112981580).
* 3'-isoLM1 <=> Fuc-3'-isoLM1. GDP-L-fucose + 3'-isoLM1 <=> GDP + Fuc-3'-isoLM1 (R06165, EC 2.4.1.65). Catalysed by galactoside 3(4)-fucosyltransferase 3: 112989580, FUT6 (112989581).
* IV2Fuc-Lc4Cer <=> IV2Fuc,III4Fuc-Lc4Cer. GDP-L-fucose + IV2Fuc-Lc4Cer <=> GDP + IV2Fuc,III4Fuc-Lc4Cer (R06163, EC 2.4.1.65). Catalysed by galactoside 3(4)-fucosyltransferase 3: 112989580, FUT6.
* Type IB glycolipid <=> BLeb glycolipid. GDP-L-fucose + Type IB glycolipid <=> GDP + BLeb glycolipid (R06164, EC 2.4.1.65). Catalysed by galactoside 3(4)-fucosyltransferase 3: 112989580, FUT6.
* Paragloboside <=> nLc5Cer. UDP-N-acetyl-D-glucosamine + Paragloboside <=> UDP + nLc5Cer (R05975, EC 2.4.1.149). Catalysed by N-acetyllactosaminide beta-1,3-N-acetylglucosaminyltransferase: B3GNT2 (112989389); beta-1,3-N-acetylglucosaminyltransferase 3: B3GNT3 (112992748); beta-1,3-N-acetylglucosaminyltransferase 4: B3GNT4 (112991844).
* nLc5Cer <=> nLc6Cer. UDP-D-galactose + nLc5Cer <=> UDP + nLc6Cer (R06033, EC 2.4.1.-). Catalysed by beta-1,4-galactosyltransferase 1: B4GALT1; beta-1,4-galactosyltransferase 3: 112989410, B4GALT3; beta-1,4-galactosyltransferase 4: B4GALT4.
* nLc6Cer <=> (Gal)3 (Glc)1 (GlcNAc)3 (Cer)1. UDP-N-acetyl-D-glucosamine + nLc6Cer <=> UDP + G00077 (R06189, EC 2.4.1.150). Catalysed by N-acetyllactosaminide beta-1,6-N-acetylglucosaminyltransferase: GCNT2 (112991986).
* Type II B antigen <=> III3,IV2Fuca,IV3Gala-nLc4-Cer. Type II B antigen + GDP-L-fucose <=> III3,IV2Fuca,IV3Gala-nLc4-Cer + GDP (R13174, EC 2.4.1.65). Catalysed by galactoside 3(4)-fucosyltransferase 3: 112989580, FUT6.
* IV2Fuc-nLc4Cer <=> III3,IV2Fuc-nLc4Cer. GDP-L-fucose + IV2Fuc-nLc4Cer <=> GDP + III3,IV2Fuc-nLc4Cer (R06095, EC 2.4.1.152, 2.4.1.65, 2.4.1.-). Catalysed by galactoside 3(4)-fucosyltransferase 3: 112989580, FUT6; 4-galactosyl-N-acetylglucosaminide 3-alpha-L-fucosyltransferase: FUT9 (112996569); galactoside alpha-1,3-fucosyltransferase 4: FUT4 (112988568).
* Paragloboside <=> III3Fuc-nLc4Cer. GDP-L-fucose + Paragloboside <=> GDP + III3Fuc-nLc4Cer (R06025, EC 2.4.1.152, 2.4.1.65, 2.4.1.-). Catalysed by galactoside 3(4)-fucosyltransferase 3: 112989580, FUT6; 4-galactosyl-N-acetylglucosaminide 3-alpha-L-fucosyltransferase: FUT9; galactoside alpha-1,3-fucosyltransferase 4: FUT4.
* Paragloboside <=> IV4Gala-nLc4-Cer. UDP-D-galactose + Paragloboside <=> UDP + IV4Gala-nLc4-Cer (R11375, EC 2.4.1.228). Catalysed by lactosylceramide 4-alpha-galactosyltransferase: A4GALT.
* Paragloboside <=> PX2. UDP-N-acetyl-D-galactosamine + Paragloboside <=> UDP + PX2 (R11378, EC 2.4.1.79). Catalysed by galactosylgalactosylglucosylceramide beta-D-acetylgalactosaminyltransferase: B3GALNT1.
* Dolichyl diphosphate <=> Dolichyl phosphate. Dolichyl diphosphate + H2O <=> Dolichyl phosphate + Orthophosphate (R01004, EC 3.6.1.43). Catalysed by dolichyldiphosphatase: DOLPP1 (112989533).
* Peptide <=> L-Proline. Peptide + H2O <=> L-Proline + Peptide (R00135, EC 3.4.11.5). Catalysed by cytosol aminopeptidase: LAP3.
* Pyridoxal <=> Pyridoxal phosphate. Pyridoxal phosphate + H2O <=> Pyridoxal + Orthophosphate (R00173, EC 3.1.3.74). Catalysed by pyridoxal phosphatase: PDXP; pyridoxal phosphate phosphatase PHOSPHO2: PHOSPHO2.
* P1,P3-Bis(5'-adenosyl) triphosphate <=> ADP. P1,P3-Bis(5'-adenosyl) triphosphate + H2O <=> ADP + AMP (R00187, EC 3.6.1.29). Catalysed by bis(5'-adenosyl)-triphosphatase: FHIT (112984677); ectonucleotide pyrophosphatase/phosphodiesterase family member 4: ENPP4 (112979533).
* 4-Hydroxy-2-oxoglutarate <=> Glyoxylate. 4-Hydroxy-2-oxoglutarate <=> Pyruvate + Glyoxylate (R00470, EC 4.1.3.16). Catalysed by 4-hydroxy-2-oxoglutarate aldolase: HOGA1.
* L-Asparagine <=> L-Aspartate. L-Asparagine + H2O <=> L-Aspartate + Ammonia (R00485, EC 3.5.1.1). Catalysed by L-asparaginase / beta-aspartyl-peptidase: ASRGL1 (112980757).
* L-Asparagine <=> L-Aspartate. ATP + L-Aspartate + L-Glutamine + H2O <=> AMP + Diphosphate + L-Asparagine + L-Glutamate (R00578, EC 6.3.5.4). Catalysed by asparagine synthase (glutamine-hydrolysing): ASNS (112982826).
* ITP <=> IDP. ITP + H2O <=> IDP + Orthophosphate (R00719, EC 3.6.1.5). Catalysed by apyrase: ENTPD3, ENTPD8, 112986795, ENTPD1.
* IDP <=> IMP. IDP + H2O <=> IMP + Orthophosphate (R00961, EC 3.6.1.5, 3.6.1.6). Catalysed by apyrase: ENTPD3, ENTPD8, 112986795, ENTPD1; ectonucleoside triphosphate diphosphohydrolase 5/6: ENTPD6, ENTPD5; soluble calcium-activated nucleotidase 1: CANT1; ectonucleoside triphosphate diphosphohydrolase 4: ENTPD4.
* ITP <=> IMP. ITP + H2O <=> IMP + Diphosphate (R00720, EC 3.6.1.66). Catalysed by XTP/dITP diphosphohydrolase: ITPA.
* ITP <=> IDP. ATP + IDP <=> ADP + ITP (R00722, EC 2.7.4.6). Catalysed by nucleoside-diphosphate kinase: NME3, 112982618, 112982619, NME4, NME6, NME7; adenylate/nucleoside-diphosphate kinase: AK9.
* Ethanol <=> Acetaldehyde. Ethanol + NADP+ <=> Acetaldehyde + NADPH + H+ (R00746, EC 1.1.1.2). Catalysed by alcohol dehydrogenase (NADP+): AKR1A1.
* Ethanol <=> Acetaldehyde. Ethanol + NAD+ <=> Acetaldehyde + NADH + H+ (R00754, EC 1.1.1.1). Catalysed by S-(hydroxymethyl)glutathione dehydrogenase / alcohol dehydrogenase: 112988552; alcohol dehydrogenase 1/7: 112988501, 112988510; alcohol dehydrogenase 4: 112988543.
* D-Sorbitol <=> D-Fructose. D-Sorbitol + NAD+ <=> D-Fructose + NADH + H+ (R00875, EC 1.1.1.14). Catalysed by L-iditol 2-dehydrogenase: SORD.
* beta-Alanyl-L-arginine <=> beta-Alanine. ATP + L-Arginine + beta-Alanine <=> ADP + Orthophosphate + beta-Alanyl-L-arginine (R00912, EC 6.3.2.11). Catalysed by carnosine synthase: CARNS1.
* P1,P4-Bis(5'-uridyl) tetraphosphate <=> UTP. P1,P4-Bis(5'-uridyl) tetraphosphate + H2O <=> UTP + UMP (R00969, EC 3.6.1.17). Catalysed by bis(5'-nucleosidyl)-tetraphosphatase: NUDT2.
* Dolichyl phosphate D-mannose <=> GDP-mannose + Dolichyl phosphate. GDP-mannose + Dolichyl phosphate <=> GDP + Dolichyl phosphate D-mannose (R01009, EC 2.4.1.83). Catalysed by dolichol-phosphate mannosyltransferase: DPM1 (112982875); dolichol phosphate-mannose biosynthesis regulatory protein: DPM2; dolichol-phosphate mannosyltransferase subunit 3: DPM3 (112992181).
* D-Ribose <=> D-Ribose 5-phosphate. ATP + D-Ribose <=> ADP + D-Ribose 5-phosphate (R01051, EC 2.7.1.15). Catalysed by ribokinase: RBKS (112995919).
* ADP-ribose <=> D-Ribose 5-phosphate. ADP-ribose + H2O <=> AMP + D-Ribose 5-phosphate (R01054, EC 3.6.1.13, 3.6.1.53). Catalysed by manganese-dependent ADP-ribose/CDP-alcohol diphosphatase: ADPRM (112995542); ADP-ribose diphosphatase / 8-oxo-dGDP phosphatase / ADP-D-ribose pyrophosphorylase: NUDT5 (112994759); ADP-ribose diphosphatase: NUDT9 (112984725).
* Histamine <=> L-Histidine. L-Histidine <=> Histamine + CO2 (R01167, EC 4.1.1.22). Catalysed by histidine decarboxylase: HDC (112995985).
* P1,P4-Bis(5'-guanosyl) tetraphosphate <=> GTP. P1,P4-Bis(5'-guanosyl) tetraphosphate + H2O <=> GTP + GMP (R01232, EC 3.6.1.17). Catalysed by bis(5'-nucleosidyl)-tetraphosphatase: NUDT2.
* 2-Oxosuccinamate <=> Oxaloacetate. 2-Oxosuccinamate + H2O <=> Oxaloacetate + Ammonia (R00348, EC 3.5.1.3). Catalysed by omega-amidase: NIT2.
* Acyl-[acyl-carrier protein] <=> trans-2,3-Dehydroacyl-[acyl-carrier protein]. Acyl-[acyl-carrier protein] + NADP+ <=> trans-2,3-Dehydroacyl-[acyl-carrier protein] + NADPH + H+ (R01404, EC 1.3.1.-). Catalysed by fatty acid synthase, animal type: FASN; mitochondrial enoyl-[acyl-carrier protein] reductase / trans-2-enoyl-CoA reductase: MECR.
* D-Xylose <=> Xylitol. Xylitol + NADP+ <=> D-Xylose + NADPH + H+ (R01431, EC 1.1.1.21). Catalysed by aldehyde reductase: 112993398, 112993399, 112993400, 112993401, 112993407.
* Cob(I)alamin <=> Cobamide coenzyme. ATP + Cob(I)alamin <=> Triphosphate + Cobamide coenzyme (R01492, EC 2.5.1.17). Catalysed by cob(I)alamin adenosyltransferase: MMAB.
* Deoxycytidine <=> dCMP. dCMP + H2O <=> Deoxycytidine + Orthophosphate (R01664, EC 3.1.3.5, 3.1.3.89). Catalysed by 5'-nucleotidase: 112978975, NT5M, NT5C1A, NT5C, NT5C1B, NT5C2; 5'-deoxynucleotidase: HDDC2; 5'-nucleotidase: NT5E.
* Deoxycytidine <=> dCMP. ATP + Deoxycytidine <=> ADP + dCMP (R01666, EC 2.7.1.74). Catalysed by deoxycitidine/deoxyadenosine/deoxyguanosine kinase: DCK, 112996956.
* Butanoic acid <=> Butanoyl-CoA. ATP + Butanoic acid + CoA <=> AMP + Diphosphate + Butanoyl-CoA (R01176, EC 6.2.1.2). Catalysed by medium-chain acyl-CoA synthetase: 112990392, 112990394, 112990395.
* Pyridoxal <=> 4-Pyridoxate. Pyridoxal + Oxygen + H2O <=> 4-Pyridoxate + Hydrogen peroxide (R01709, EC 1.2.3.1). Catalysed by aldehyde oxidase: AOX1, 112986459.
* Pyridoxal <=> Pyridoxamine. Pyridoxamine + H2O + Oxygen <=> Pyridoxal + Ammonia + Hydrogen peroxide (R01710, EC 1.4.3.5). Catalysed by pyridoxamine 5'-phosphate oxidase: PNPO.
* Pyridoxal <=> Pyridoxine. Pyridoxine + Oxygen <=> Pyridoxal + Hydrogen peroxide (R01711, EC 1.4.3.5). Catalysed by pyridoxamine 5'-phosphate oxidase: PNPO.
* (R)-S-Lactoylglutathione <=> (R)-Lactate. (R)-S-Lactoylglutathione + H2O <=> Glutathione + (R)-Lactate (R01736, EC 3.1.2.6). Catalysed by hydroxyacylglutathione hydrolase: HAGH (112980402).
* D-Sorbitol <=> alpha-D-Glucose. D-Sorbitol + NADP+ <=> alpha-D-Glucose + NADPH + H+ (R01787, EC 1.1.1.21). Catalysed by aldehyde reductase: 112993398, 112993399, 112993400, 112993401, 112993407.
